Limonene and pinene degradation - Burkholderia mallei BMQ
KEGG pathway bmaq00903
Organism: Burkholderia mallei BMQ (Prokaryotes > Bacteria > Betaproteobacteria > Burkholderia)
Derived from the reference map by orthology, which does not show that the pathway is active here.
Class: Metabolism > Metabolism of terpenoids and polyketides

[Reactions]
  (3S,6R)-6-Isopropenyl-3-methyl-2-oxo-oxepanone => (5R)-6-Hydroxy-5-isopropenyl-2-methylhexanoate. (3S,6R)-6-Isopropenyl-3-methyl-2-oxo-oxepanone + H2O <=> (5R)-6-Hydroxy-5-isopropenyl-2-methylhexanoate (R06391, EC 3.1.1.83). Catalysed by epsilon-lactone hydrolase: DM76_1555.
  (4R,7R)-4-Isopropenyl-7-methyl-2-oxo-oxepanone => (3R)-6-Hydroxy-3-isopropenyl-heptanoate. (4R,7R)-4-Isopropenyl-7-methyl-2-oxo-oxepanone + H2O <=> (3R)-6-Hydroxy-3-isopropenyl-heptanoate (R06390, EC 3.1.1.83). Catalysed by epsilon-lactone hydrolase: DM76_1555.
  Perillyl aldehyde => Perillic acid. Perillyl aldehyde + H2O + NAD+ <=> Perillic acid + NADH + H+ (R06366, EC 1.2.1.3). Catalysed by aldehyde dehydrogenase (NAD+): DM76_2155, DM76_3138.
  (3S,6S)-6-Isopropenyl-3-methyl-2-oxo-oxepanone => (5S)-6-Hydroxy-5-isopropenyl-2-methylhexanoate. (3S,6S)-6-Isopropenyl-3-methyl-2-oxo-oxepanone + H2O <=> (5S)-6-Hydroxy-5-isopropenyl-2-methylhexanoate (R06393, EC 3.1.1.83). Catalysed by epsilon-lactone hydrolase: DM76_1555.
  (4S,7R)-4-Isopropenyl-7-methyl-2-oxo-oxepanone => (3S)-6-Hydroxy-3-isopropenyl-heptanoate. (4S,7R)-4-Isopropenyl-7-methyl-2-oxo-oxepanone + H2O <=> (3S)-6-Hydroxy-3-isopropenyl-heptanoate (R06392, EC 3.1.1.83). Catalysed by epsilon-lactone hydrolase: DM76_1555.
